Metabolic pathways - Nocardioides sp. S5-5
KEGG pathway nocs01100
Organism: Nocardioides sp. S5-5
Derived from the reference map by orthology, which does not show that the pathway is active here.
Only part of this genome's gene assignments is listed here.
Class: Pathway map

UDP-GlcNAc biosynthesis, prokaryotes, Fru-6P => UDP-GlcNAc (module M00909, complete in this genome)
1) D-Fructose 6-phosphate <=> D-Glucosamine 6-phosphate. L-Glutamine + D-Fructose 6-phosphate <=> L-Glutamate + D-Glucosamine 6-phosphate (R00768, EC 2.6.1.16). Catalysed by glutamine---fructose-6-phosphate transaminase (isomerizing): glmS (ACUP6Y_05235), glmS (ACUP6Y_23245).
2) D-Glucosamine 6-phosphate <=> alpha-D-Glucosamine 1-phosphate. Reaction R02060.
3) alpha-D-Glucosamine 1-phosphate <=> N-Acetyl-alpha-D-glucosamine 1-phosphate. Acetyl-CoA + alpha-D-Glucosamine 1-phosphate <=> CoA + N-Acetyl-alpha-D-glucosamine 1-phosphate (R05332, EC 2.3.1.157). Catalysed by bifunctional UDP-N-acetylglucosamine pyrophosphorylase / glucosamine-1-phosphate N-acetyltransferase: glmU (ACUP6Y_19750).
4) N-Acetyl-alpha-D-glucosamine 1-phosphate <=> UDP-N-acetyl-alpha-D-glucosamine. UTP + N-Acetyl-alpha-D-glucosamine 1-phosphate <=> Diphosphate + UDP-N-acetyl-alpha-D-glucosamine (R00416, EC 2.7.7.23). Catalysed by bifunctional UDP-N-acetylglucosamine pyrophosphorylase / glucosamine-1-phosphate N-acetyltransferase: glmU.

Glycine cleavage system (module M00621, partly present)
1) Glycine + Lipoylprotein <=> [Protein]-S8-aminomethyldihydrolipoyllysine + CO2. Reaction R03425.
2) [Protein]-S8-aminomethyldihydrolipoyllysine + Tetrahydrofolate <=> Dihydrolipoylprotein + 5,10-Methylenetetrahydrofolate + Ammonia (R04125, EC 2.1.2.10). Catalysed by glycine cleavage system T protein (aminomethyltransferase): gcvT (ACUP6Y_00830), gcvT (ACUP6Y_09530), gcvT (ACUP6Y_10430).
3) Dihydrolipoylprotein <=> Lipoylprotein. Dihydrolipoylprotein + NAD+ <=> Lipoylprotein + NADH + H+ (R03815, EC 1.8.1.4). Catalysed by dihydrolipoyl dehydrogenase: lpdA (ACUP6Y_06355).
4) From the substrate of step 2: Glycine + Tetrahydrofolate <=> Ammonia + 5,10-Methylenetetrahydrofolate. Glycine + Tetrahydrofolate + NAD+ <=> 5,10-Methylenetetrahydrofolate + Ammonia + CO2 + NADH + H+ (R01221, EC 1.4.1.27). Catalysed by dihydrolipoyl dehydrogenase: lpdA; glycine cleavage system T protein (aminomethyltransferase): gcvT.

Pentose phosphate pathway, oxidative phase, glucose-6P => ribulose-5P (module M00006, partly present)
1) beta-D-Glucose 6-phosphate <=> D-Glucono-1,5-lactone 6-phosphate. Reaction R02736 or R10907.
2) D-Glucono-1,5-lactone 6-phosphate <=> 6-Phospho-D-gluconate. Reaction R02035.
3) 6-Phospho-D-gluconate <=> D-Ribulose 5-phosphate. 6-Phospho-D-gluconate + NADP+ <=> D-Ribulose 5-phosphate + CO2 + NADPH + H+ (R01528, EC 1.1.1.44). Catalysed by 6-phosphogluconate dehydrogenase: gnd (ACUP6Y_00015). Alternatively: 6-Phospho-D-gluconate + NAD+ <=> D-Ribulose 5-phosphate + CO2 + NADH + H+ (R10221, EC 1.1.1.343). Catalysed by 6-phosphogluconate dehydrogenase: gnd.

Further reactions
  (R)-Methylmalonyl-CoA <=> Succinyl-CoA (R00833, EC 5.4.99.2). Catalysed by methylmalonyl-CoA mutase: scpA (ACUP6Y_05760).
  4-Hydroxy-2-oxopentanoate <=> Pyruvate + Acetaldehyde. Acetaldehyde + Pyruvate <=> 4-Hydroxy-2-oxopentanoate (R00750, EC 4.1.3.39). Catalysed by 4-hydroxy 2-oxovalerate aldolase: dmpG (ACUP6Y_20795).
  Succinate <=> Succinyl-CoA. ATP + Succinate + CoA <=> ADP + Orthophosphate + Succinyl-CoA (R00405, EC 6.2.1.5). Catalysed by succinyl-CoA synthetase alpha subunit: sucD (ACUP6Y_05510); succinyl-CoA synthetase beta subunit: sucC (ACUP6Y_05505).
  2-Oxoglutarate <=> L-Glutamate. L-Glutamate + NADP+ + H2O <=> 2-Oxoglutarate + Ammonia + NADPH + H+ (R00248, EC 1.4.1.13, 1.4.1.4). Catalysed by glutamate dehydrogenase (NADP+): gdhA (ACUP6Y_01645); glutamate synthase (NADPH) large chain: gltB (ACUP6Y_13520).
  D-Glyceraldehyde 3-phosphate <=> Glycerone phosphate (R01015, EC 5.3.1.1). Catalysed by triosephosphate isomerase (TIM): tpiA (ACUP6Y_12370).
  D-Fructose 1,6-bisphosphate <=> D-Fructose 6-phosphate. D-Fructose 1,6-bisphosphate + H2O <=> D-Fructose 6-phosphate + Orthophosphate (R00762, EC 3.1.3.11). Catalysed by fructose-1,6-bisphosphatase II: glpX (ACUP6Y_19350).
  6-(Hydroxymethyl)-7,8-dihydropterin <=> 6-Hydroxymethyl-7,8-dihydropterin diphosphate. ATP + 6-(Hydroxymethyl)-7,8-dihydropterin <=> AMP + 6-Hydroxymethyl-7,8-dihydropterin diphosphate (R03503, EC 2.7.6.3). Catalysed by 2-amino-4-hydroxy-6-hydroxymethyldihydropteridine diphosphokinase: folK (ACUP6Y_02730).
  L-Methionine <=> S-Adenosyl-L-methionine. Orthophosphate + Diphosphate + S-Adenosyl-L-methionine <=> ATP + L-Methionine + H2O (R00177, EC 2.5.1.6). Catalysed by S-adenosylmethionine synthetase: metK (ACUP6Y_11050).
  5-Phospho-alpha-D-ribose 1-diphosphate + L-Glutamine <=> 5-Phosphoribosylamine. 5-Phosphoribosylamine + Diphosphate + L-Glutamate <=> L-Glutamine + 5-Phospho-alpha-D-ribose 1-diphosphate + H2O (R01072, EC 2.4.2.14). Catalysed by amidophosphoribosyltransferase: purF (ACUP6Y_03800).
  5'-Phosphoribosyl-N-formylglycinamide <=> 2-(Formamido)-N1-(5'-phosphoribosyl)acetamidine. ATP + 5'-Phosphoribosyl-N-formylglycinamide + L-Glutamine + H2O <=> ADP + Orthophosphate + 2-(Formamido)-N1-(5'-phosphoribosyl)acetamidine + L-Glutamate (R04463, EC 6.3.5.3). Catalysed by phosphoribosylformylglycinamidine synthase subunit PurL: purL (ACUP6Y_03775).
  2-(Formamido)-N1-(5'-phosphoribosyl)acetamidine <=> Aminoimidazole ribotide. ATP + 2-(Formamido)-N1-(5'-phosphoribosyl)acetamidine <=> ADP + Orthophosphate + Aminoimidazole ribotide (R04208, EC 6.3.3.1). Catalysed by phosphoribosylformylglycinamidine cyclo-ligase: purM (ACUP6Y_03805).
  Pyruvate <=> (S)-2-Acetolactate. (S)-2-Acetolactate + CO2 <=> 2 Pyruvate (R00226, EC 2.2.1.6). Catalysed by acetolactate synthase I/III small subunit: ilvN (ACUP6Y_07250).
  2-Oxobutanoate <=> (S)-2-Aceto-2-hydroxybutanoate. Pyruvate + 2-Oxobutanoate <=> (S)-2-Aceto-2-hydroxybutanoate + CO2 (R08648, EC 2.2.1.6). Catalysed by acetolactate synthase I/III small subunit: ilvN.
  Phosphoenolpyruvate <=> Pyruvate. ATP + Pyruvate <=> ADP + Phosphoenolpyruvate (R00200, EC 2.7.1.40). Catalysed by pyruvate kinase: pyk (ACUP6Y_13510).
  L-Histidinol <=> L-Histidinal. L-Histidinol + NAD+ <=> L-Histidinal + NADH + H+ (R03012, EC 1.1.1.23). Catalysed by histidinol dehydrogenase: hisD (ACUP6Y_13665).
  L-Histidinal <=> L-Histidine. L-Histidinal + H2O + NAD+ <=> L-Histidine + NADH + H+ (R01163, EC 1.1.1.23). Catalysed by histidinol dehydrogenase: hisD.
  L-Glutamate <=> L-Glutamyl-tRNA(Glu). tRNA(Glu) + L-Glutamate + ATP <=> L-Glutamyl-tRNA(Glu) + Diphosphate + AMP (R05578, EC 6.1.1.17). Catalysed by glutamyl-tRNA synthetase: gltX (ACUP6Y_07515).
  Uroporphyrinogen III <=> Coproporphyrinogen III. Uroporphyrinogen III <=> Coproporphyrinogen III + 4 CO2 (R03197, EC 4.1.1.37). Catalysed by uroporphyrinogen decarboxylase: hemE (ACUP6Y_18270).
  (2S,4S)-4-Hydroxy-2,3,4,5-tetrahydrodipicolinate <=> 2,3,4,5-Tetrahydrodipicolinate. 2,3,4,5-Tetrahydrodipicolinate + NAD+ + H2O <=> (2S,4S)-4-Hydroxy-2,3,4,5-tetrahydrodipicolinate + NADH + H+ (R04198, EC 1.17.1.8). Catalysed by 4-hydroxy-tetrahydrodipicolinate reductase: dapB (ACUP6Y_14200).
  (2S,4S)-4-Hydroxy-2,3,4,5-tetrahydrodipicolinate <=> 2,3,4,5-Tetrahydrodipicolinate. 2,3,4,5-Tetrahydrodipicolinate + NADP+ + H2O <=> (2S,4S)-4-Hydroxy-2,3,4,5-tetrahydrodipicolinate + NADPH + H+ (R04199, EC 1.17.1.8). Catalysed by 4-hydroxy-tetrahydrodipicolinate reductase: dapB.
  2,3,4,5-Tetrahydrodipicolinate <=> N-Succinyl-2-L-amino-6-oxoheptanedioate. Succinyl-CoA + 2,3,4,5-Tetrahydrodipicolinate + H2O <=> CoA + N-Succinyl-2-L-amino-6-oxoheptanedioate (R04365, EC 2.3.1.117). Catalysed by 2,3,4,5-tetrahydropyridine-2,6-dicarboxylate N-succinyltransferase: dapD (ACUP6Y_15840).
  4-Methyl-2-oxopentanoate + Thiamin diphosphate <=> 3-Methyl-1-hydroxybutyl-ThPP + CO2 (R07601, EC 1.2.4.4). Catalysed by 2-oxoisovalerate dehydrogenase E1 component subunit alpha: pdhA (ACUP6Y_20870).
  3-Methyl-1-hydroxybutyl-ThPP + Enzyme N6-(lipoyl)lysine <=> [Dihydrolipoyllysine-residue (2-methylpropanoyl)transferase] S-(3-methylbutanoyl)dihydrolipoyllysine + Thiamin diphosphate (R07602, EC 1.2.4.4). Catalysed by 2-oxoisovalerate dehydrogenase E1 component subunit alpha: pdhA.
  Enzyme N6-(dihydrolipoyl)lysine <=> Enzyme N6-(lipoyl)lysine. Enzyme N6-(dihydrolipoyl)lysine + NAD+ <=> Enzyme N6-(lipoyl)lysine + NADH + H+ (R07618, EC 1.8.1.4). Catalysed by dihydrolipoyl dehydrogenase: lpdA.
  2-C-Methyl-D-erythritol 2,4-cyclodiphosphate <=> 1-Hydroxy-2-methyl-2-butenyl 4-diphosphate. 2-C-Methyl-D-erythritol 2,4-cyclodiphosphate + 2 Reduced ferredoxin <=> 1-Hydroxy-2-methyl-2-butenyl 4-diphosphate + H2O + 2 Oxidized ferredoxin (R08689, EC 1.17.7.1). Catalysed by (E)-4-hydroxy-3-methylbut-2-enyl-diphosphate synthase: ispG (ACUP6Y_14305).
  2-C-Methyl-D-erythritol 2,4-cyclodiphosphate <=> 1-Hydroxy-2-methyl-2-butenyl 4-diphosphate. 1-Hydroxy-2-methyl-2-butenyl 4-diphosphate + H2O + Oxidized flavodoxin <=> 2-C-Methyl-D-erythritol 2,4-cyclodiphosphate + Reduced flavodoxin (R10859, EC 1.17.7.3). Catalysed by (E)-4-hydroxy-3-methylbut-2-enyl-diphosphate synthase: ispG.
  N-Acetyl-L-glutamate <=> N-Acetyl-L-glutamate 5-phosphate. ATP + N-Acetyl-L-glutamate <=> ADP + N-Acetyl-L-glutamate 5-phosphate (R02649, EC 2.7.2.8). Catalysed by acetylglutamate kinase: argB (ACUP6Y_12730).
  N-Acetyl-L-glutamate 5-phosphate <=> N-Acetyl-L-glutamate 5-semialdehyde. N-Acetyl-L-glutamate 5-semialdehyde + Orthophosphate + NADP+ <=> N-Acetyl-L-glutamate 5-phosphate + NADPH + H+ (R03443, EC 1.2.1.38). Catalysed by N-acetyl-gamma-glutamyl-phosphate reductase: argC (ACUP6Y_12745).
  L-Citrulline + L-Aspartate <=> N-(L-Arginino)succinate. ATP + L-Citrulline + L-Aspartate <=> AMP + Diphosphate + N-(L-Arginino)succinate (R01954, EC 6.3.4.5). Catalysed by argininosuccinate synthase: argG (ACUP6Y_12710).
  Pantetheine 4'-phosphate <=> Dephospho-CoA. ATP + Pantetheine 4'-phosphate <=> Diphosphate + Dephospho-CoA (R03035, EC 2.7.7.3). Catalysed by pantetheine-phosphate adenylyltransferase: coaD (ACUP6Y_07640).
  2-Dehydro-3-deoxy-D-arabino-heptonate 7-phosphate <=> 3-Dehydroquinate. 2-Dehydro-3-deoxy-D-arabino-heptonate 7-phosphate <=> 3-Dehydroquinate + Orthophosphate (R03083, EC 4.2.3.4). Catalysed by 3-dehydroquinate synthase: aroB (ACUP6Y_10940).
  Acetate <=> Acetyl-CoA. ATP + Acetate + CoA <=> AMP + Diphosphate + Acetyl-CoA (R00235, EC 6.2.1.1). Catalysed by acetyl-CoA synthetase: acs (ACUP6Y_01565).
  Orotate + 5-Phospho-alpha-D-ribose 1-diphosphate <=> Orotidine 5'-phosphate. Orotidine 5'-phosphate + Diphosphate <=> Orotate + 5-Phospho-alpha-D-ribose 1-diphosphate (R01870, EC 2.4.2.10). Catalysed by orotate phosphoribosyltransferase: pyrE (ACUP6Y_03565).
  L-Histidine <=> Urocanate. L-Histidine <=> Urocanate + Ammonia (R01168, EC 4.3.1.3). Catalysed by histidine ammonia-lyase: hutH (ACUP6Y_10575).
  Urocanate <=> 4-Imidazolone-5-propanoate. 4-Imidazolone-5-propanoate <=> Urocanate + H2O (R02914, EC 4.2.1.49). Catalysed by urocanate hydratase: hutU (ACUP6Y_10580).
  (2S)-Lactyl-2-diphospho-5'-guanosine + 7,8-Didemethyl-8-hydroxy-5-deazariboflavin <=> Coenzyme F420-0. 7,8-Didemethyl-8-hydroxy-5-deazariboflavin + (2S)-Lactyl-2-diphospho-5'-guanosine <=> Coenzyme F420-0 + GMP (R09398, EC 2.7.8.28). Catalysed by LPPG:FO 2-phospho-L-lactate transferase: cofD (ACUP6Y_06810).
  L-Threonine <=> 2-Oxobutanoate. L-Threonine <=> 2-Oxobutanoate + Ammonia (R00996, EC 4.3.1.19). Catalysed by threonine dehydratase: ilvA (ACUP6Y_03620).
  dTMP <=> dTDP. ATP + dTMP <=> ADP + dTDP (R02094, EC 2.7.4.9). Catalysed by dTMP kinase: tmk (ACUP6Y_01980).
  Iminoaspartate <=> Quinolinate. Quinolinate + 2 H2O + Orthophosphate <=> Iminoaspartate + Glycerone phosphate (R04292, EC 2.5.1.72). Catalysed by quinolinate synthase: nadA (ACUP6Y_14170).
  L-Aspartate <=> beta-Alanine. L-Aspartate <=> beta-Alanine + CO2 (R00489, EC 4.1.1.11). Catalysed by aspartate 1-decarboxylase: panD (ACUP6Y_02815).
  (8S)-3',8-Cyclo-7,8-dihydroguanosine 5'-triphosphate <=> Precursor Z. (8S)-3',8-Cyclo-7,8-dihydroguanosine 5'-triphosphate + H2O <=> Precursor Z + Diphosphate (R11372, EC 4.6.1.17). Catalysed by cyclic pyranopterin monophosphate synthase: moaC (ACUP6Y_04185).
  L-Serine <=> Pyruvate. L-Serine <=> Pyruvate + Ammonia (R00220, EC 4.3.1.19). Catalysed by threonine dehydratase: ilvA.
  Xanthosine 5'-phosphate <=> GMP. ATP + Xanthosine 5'-phosphate + Ammonia <=> AMP + Diphosphate + GMP (R01230, EC 6.3.5.2). Catalysed by GMP synthase (glutamine-hydrolysing): guaA (ACUP6Y_05370).
  Xanthosine 5'-phosphate <=> GMP. ATP + Xanthosine 5'-phosphate + L-Glutamine + H2O <=> AMP + Diphosphate + GMP + L-Glutamate (R01231, EC 6.3.5.2). Catalysed by GMP synthase (glutamine-hydrolysing): guaA.
  Sulfate <=> Adenylyl sulfate. ATP + Sulfate <=> Diphosphate + Adenylyl sulfate (R00529, EC 2.7.7.4). Catalysed by sulfate adenylyltransferase subunit 2: cysD (ACUP6Y_04975).
  3-Phospho-D-glycerate <=> 3-Phosphonooxypyruvate. 3-Phospho-D-glycerate + NAD+ <=> 3-Phosphonooxypyruvate + NADH + H+ (R01513, EC 1.1.1.95). Catalysed by D-3-phosphoglycerate dehydrogenase / 2-oxoglutarate reductase: serA (ACUP6Y_07305).
  Ubiquinone + NADH + H+ => Ubiquinol + NAD+. Ubiquinone + NADH + H+ + 4 H+ <=> Ubiquinol + NAD+ + 4 H+ (R11945, EC 7.1.1.2). Catalysed by NADH-quinone oxidoreductase subunit F: nuoF (ACUP6Y_03150); NADH-quinone oxidoreductase subunit H: nuoH (ACUP6Y_03160).
  D-Ribose 5-phosphate + D-Glyceraldehyde 3-phosphate + L-Glutamine <=> Pyridoxal phosphate. D-Ribose 5-phosphate + D-Glyceraldehyde 3-phosphate + L-Glutamine <=> Pyridoxal phosphate + L-Glutamate + 3 H2O + Orthophosphate (R10089, EC 4.3.3.6). Catalysed by pyridoxal 5'-phosphate synthase pdxS subunit: pdxS (ACUP6Y_00855), pdxS (ACUP6Y_10785).
  2-Oxoadipate <=> Glutaryl-CoA. 2-Oxoadipate + CoA + NAD+ <=> Glutaryl-CoA + CO2 + NADH + H+ (R01933, EC 1.2.1.-). Catalysed by dihydrolipoyl dehydrogenase: lpdA.
  L-Glutamate <=> D-Glutamate (R00260, EC 5.1.1.3). Catalysed by glutamate racemase: murI (ACUP6Y_16580).
  2-Oxoglutarate <=> L-Glutamate. 2 L-Glutamate + NADP+ <=> L-Glutamine + 2-Oxoglutarate + NADPH + H+ (R00114, EC 1.4.1.13). Catalysed by glutamate synthase (NADPH) large chain: gltB.
  Acetate <=> Acetyl adenylate. ATP + Acetate <=> Diphosphate + Acetyl adenylate (R00316, EC 6.2.1.1). Catalysed by acetyl-CoA synthetase: acs.
  Acetyl adenylate <=> Acetyl-CoA. Acetyl adenylate + CoA <=> AMP + Acetyl-CoA (R00236, EC 6.2.1.1). Catalysed by acetyl-CoA synthetase: acs.
  Acetaldehyde <=> Acetate. Acetaldehyde + NADP+ + H2O <=> Acetate + NADPH + H+ (R00711, EC 1.2.1.-). Catalysed by aldehyde dehydrogenase: exaC (ACUP6Y_21175).
  Pyruvate <=> Acetyl-CoA. Pyruvate + CoA + NAD+ <=> Acetyl-CoA + CO2 + NADH + H+ (R00209, EC 1.2.1.104). Catalysed by pyruvate dehydrogenase E1 component: aceE (ACUP6Y_08990); dihydrolipoyl dehydrogenase: lpdA.
  Phosphoenolpyruvate <=> Pyruvate. Nucleoside triphosphate + Pyruvate <=> NDP + Phosphoenolpyruvate (R02320, EC 2.7.1.40). Catalysed by pyruvate kinase: pyk.
  Enolpyruvoyl-2-diphospho-5'-guanosine <=> Dehydro coenzyme F420-0. Enolpyruvoyl-2-diphospho-5'-guanosine + 7,8-Didemethyl-8-hydroxy-5-deazariboflavin <=> GMP + Dehydro coenzyme F420-0 (R12648, EC 2.7.8.28). Catalysed by LPPG:FO 2-phospho-L-lactate transferase: cofD.
  2-Oxoglutarate <=> Succinyl-CoA. 2-Oxoglutarate + CoA + NAD+ <=> Succinyl-CoA + CO2 + NADH + H+ (R08549, EC 1.2.1.105). Catalysed by dihydrolipoyl dehydrogenase: lpdA.
  Itaconate <=> Itaconyl-CoA. ATP + Itaconate + CoA <=> ADP + Orthophosphate + Itaconyl-CoA (R02404, EC 6.2.1.5). Catalysed by succinyl-CoA synthetase alpha subunit: sucD; succinyl-CoA synthetase beta subunit: sucC.
  GDP <=> GTP. GTP + Pyruvate <=> GDP + Phosphoenolpyruvate (R00430, EC 2.7.1.40). Catalysed by pyruvate kinase: pyk.
  Guanine <=> GMP. GMP + Diphosphate <=> Guanine + 5-Phospho-alpha-D-ribose 1-diphosphate (R01229, EC 2.4.2.8). Catalysed by hypoxanthine phosphoribosyltransferase: hpt (ACUP6Y_02685).
  Xanthine <=> Xanthosine 5'-phosphate. Xanthosine 5'-phosphate + Diphosphate <=> Xanthine + 5-Phospho-alpha-D-ribose 1-diphosphate (R02142, EC 2.4.2.8). Catalysed by hypoxanthine phosphoribosyltransferase: hpt.
  Tetrahydrofolate <=> 10-Formyltetrahydrofolate. 10-Formyltetrahydrofolate + H2O <=> Formate + Tetrahydrofolate (R00944, EC 3.5.1.10). Catalysed by formyltetrahydrofolate deformylase: purU (ACUP6Y_04395).
  dATP <=> dADP. dATP + Pyruvate <=> dADP + Phosphoenolpyruvate (R01138, EC 2.7.1.40). Catalysed by pyruvate kinase: pyk.
  IMP <=> Hypoxanthine. IMP + Diphosphate <=> Hypoxanthine + 5-Phospho-alpha-D-ribose 1-diphosphate (R01132, EC 2.4.2.8). Catalysed by hypoxanthine phosphoribosyltransferase: hpt.
  3-Methyl-2-oxobutanoic acid <=> [Dihydrolipoyllysine-residue (2-methylpropanoyl)transferase] S-(2-methylpropanoyl)dihydrolipoyllysine. 3-Methyl-2-oxobutanoic acid + Enzyme N6-(lipoyl)lysine <=> [Dihydrolipoyllysine-residue (2-methylpropanoyl)transferase] S-(2-methylpropanoyl)dihydrolipoyllysine + CO2 (R01701, EC 1.2.4.4). Catalysed by 2-oxoisovalerate dehydrogenase E1 component subunit alpha: pdhA.
  2-Oxobutanoate <=> 2-(alpha-Hydroxypropyl)thiamine diphosphate. 2-Oxobutanoate + Thiamin diphosphate <=> 2-(alpha-Hydroxypropyl)thiamine diphosphate + CO2 (R10996, EC 1.2.4.4). Catalysed by 2-oxoisovalerate dehydrogenase E1 component subunit alpha: pdhA.
  2-(alpha-Hydroxypropyl)thiamine diphosphate <=> Enzyme N6-(S-propyldihydrolipoyl)lysine. 2-(alpha-Hydroxypropyl)thiamine diphosphate + Enzyme N6-(lipoyl)lysine <=> Enzyme N6-(S-propyldihydrolipoyl)lysine + Thiamin diphosphate (R10997, EC 1.2.4.4). Catalysed by 2-oxoisovalerate dehydrogenase E1 component subunit alpha: pdhA.
  (S)-3-Methyl-2-oxopentanoic acid <=> [Dihydrolipoyllysine-residue (2-methylpropanoyl)transferase] S-(2-methylbutanoyl)dihydrolipoyllysine. (S)-3-Methyl-2-oxopentanoic acid + Enzyme N6-(lipoyl)lysine <=> [Dihydrolipoyllysine-residue (2-methylpropanoyl)transferase] S-(2-methylbutanoyl)dihydrolipoyllysine + CO2 (R04225, EC 1.2.4.4). Catalysed by 2-oxoisovalerate dehydrogenase E1 component subunit alpha: pdhA.
  dCTP <=> dUTP. dCTP + H2O <=> dUTP + Ammonia (R02325, EC 3.5.4.13). Catalysed by dCTP deaminase: dcd (ACUP6Y_20785).
  dUDP <=> dUMP. ATP + dUMP <=> ADP + dUDP (R02098, EC 2.7.4.9). Catalysed by dTMP kinase: tmk.
  Uroporphyrinogen I <=> Coproporphyrinogen I. Uroporphyrinogen I <=> Coproporphyrinogen I + 4 CO2 (R04972, EC 4.1.1.37). Catalysed by uroporphyrinogen decarboxylase: hemE.
  (Indol-3-yl)acetamide <=> 3-Indoleacetonitrile. (Indol-3-yl)acetamide <=> 3-Indoleacetonitrile + H2O (R04020, EC 4.2.1.84). Catalysed by nitrile hydratase subunit alpha: nthA (ACUP6Y_22035).
  dGDP <=> dGTP. dGTP + Pyruvate <=> dGDP + Phosphoenolpyruvate (R01858, EC 2.7.1.40). Catalysed by pyruvate kinase: pyk.
  Links Enzyme N6-(lipoyl)lysine + 4-Methyl-2-oxopentanoate and [Dihydrolipoyllysine-residue (2-methylpropanoyl)transferase] S-(3-methylbutanoyl)dihydrolipoyllysine. 4-Methyl-2-oxopentanoate + Enzyme N6-(lipoyl)lysine <=> [Dihydrolipoyllysine-residue (2-methylpropanoyl)transferase] S-(3-methylbutanoyl)dihydrolipoyllysine + CO2 (R01702, EC 1.2.4.4). Catalysed by 2-oxoisovalerate dehydrogenase E1 component subunit alpha: pdhA.
  Propanoate <=> Propanoyl-CoA. ATP + Propanoate + CoA <=> AMP + Diphosphate + Propanoyl-CoA (R00925, EC 6.2.1.1). Catalysed by acetyl-CoA synthetase: acs.
  sn-Glycerol 3-phosphate <=> Glycerol. ATP + Glycerol <=> ADP + sn-Glycerol 3-phosphate (R00847, EC 2.7.1.30). Catalysed by glycerol kinase: glpK (ACUP6Y_12205).
  Glutaminyl-tRNA <=> L-Glutamyl-tRNA(Gln). Glutaminyl-tRNA + L-Glutamate + Orthophosphate + ADP <=> L-Glutamyl-tRNA(Gln) + L-Glutamine + ATP + H2O (R03905, EC 6.3.5.7). Catalysed by aspartyl-tRNA(Asn)/glutamyl-tRNA(Gln) amidotransferase subunit B: gatB (ACUP6Y_07145).

Other genes on the map
  ACUP6Y_20750: nuclear transport factor 2 family protein [K01822; EC 5.3.3.1]
  atpE (ACUP6Y_14480): F-type H+-transporting ATPase subunit c [K02110]
  atpA (ACUP6Y_14465): F-type H+/Na+-transporting ATPase subunit alpha [K02111; EC 7.1.2.2, 7.2.2.1]
  atpD (ACUP6Y_14455): F-type H+/Na+-transporting ATPase subunit beta [K02112; EC 7.1.2.2, 7.2.2.1]
  qcrA (ACUP6Y_14100): quinol---cytochrome c reductase iron-sulfur subunit [K03890; EC 7.1.1.8]

Modules complete in this genome
  De novo purine biosynthesis, PRPP + glutamine => IMP (M00048)
  NADH:quinone oxidoreductase, prokaryotes (M00144)
  Cytochrome bc1 complex respiratory unit (M00151)
  Isoleucine biosynthesis, threonine => 2-oxobutanoate => isoleucine (M00570)
  F-type ATPase, prokaryotes and chloroplasts (M00157)
  UDP-GlcNAc biosynthesis, prokaryotes, Fru-6P => UDP-GlcNAc (M00909)
